KBase model GCF_000024545.1: Valine, leucine and isoleucine degradation
Organism: Stackebrandtia nassauensis DSM 44728
18 reactions and 28 genes.
The model file names no subsystems; reactions are grouped by the subsystem or pathway that their identifiers have in BiGG, VMH, KEGG or MetaCyc, so a group may be only a fragment of its pathway.

1. (2S,3S)-3-hydroxy-2-methylbutanoyl-CoA:NAD+ oxidoreductase (rxn02933_c0), EC 1.1.1.178, 1.1.1.35
   NAD + 2-methyl-3-hydroxy-butyryl-CoA ⇌ NADH + H+ + 2-Methylacetoacetyl-CoA  (cytosol)
   Genes: SNAS_RS19190 and SNAS_RS29235 and SNAS_RS09090 and SNAS_RS11725
   KEGG R04203

2. acetyl-CoA:propanoyl-CoA 2-C-acetyltransferase (rxn00676_c0), EC 2.3.1.16, 2.3.1.9
   Acetyl-CoA + Propionyl-CoA ⇌ CoA + 2-Methylacetoacetyl-CoA  (cytosol)
   Genes: SNAS_RS29670 and SNAS_RS19195 and SNAS_RS04730 and SNAS_RS11730 and SNAS_RS00580 and SNAS_RS14880
   KEGG R00927

3. 2-methylpropanoyl-CoA:enzyme N6-(dihydrolipoyl)lysine S-(2-methylpropanoyl)transferase (rxn01925_c0), EC 2.3.1.168
   Dihydrolipoamide + Isobutyryl-CoA ⇌ CoA + S-(2-Methylpropionyl)-dihydrolipoamide  (cytosol)
   Genes: SNAS_RS30030 and SNAS_RS20720
   KEGG R02662

4. (S)-3-Hydroxy-3-methylglutaryl-CoA hydro-lyase (trans-3-methylglutaconyl-CoA-forming) (rxn01504_c0), EC 4.2.1.18
   HMG-CoA ⇌ H2O + 3-Methylglutaconyl-CoA  (cytosol)
   Genes: SNAS_RS26975
   KEGG R02085

5. 3-Methylcrotonoyl-CoA:carbon-dioxide ligase (ADP-forming) (rxn02889_c0), EC 6.4.1.4
   ATP + H2CO3 + Dimethylacryloyl-CoA ⇌ ADP + Phosphate + H+ + 3-Methylglutaconyl-CoA  (cytosol)
   Genes: SNAS_RS00615 or (SNAS_RS13995 and SNAS_RS31740)
   KEGG R04138

6. L-Isoleucine:2-oxoglutarate aminotransferase (rxn01575_c0), EC 2.6.1.42
   2-Oxoglutarate + L-Isoleucine ⇌ L-Glutamate + 3MOP  (cytosol)
   Genes: SNAS_RS21160
   KEGG R02199

7. L-Valine:2-oxoglutarate aminotransferase (rxn00903_c0), EC 2.6.1.42, 2.6.1.6
   2-Oxoglutarate + L-Valine ⇌ L-Glutamate + 3-Methyl-2-oxobutanoate  (cytosol)
   Genes: SNAS_RS21160
   KEGG R01214

8. L-Leucine:2-oxoglutarate aminotransferase (rxn00806_c0), EC 2.6.1.42, 2.6.1.6, 2.6.1.67
   2-Oxoglutarate + L-Leucine ⇌ L-Glutamate + 4MOP  (cytosol)
   Genes: SNAS_RS21160
   KEGG R01090

9. L-leucine:NAD+ oxidoreductase(deaminating) (rxn00804_c0), EC 1.4.1.9
   H2O + NAD + L-Leucine ⇌ NADH + NH3 + H+ + 4MOP  (cytosol)
   Genes: SNAS_RS29585
   KEGG R01088

10. L-Valine:NAD+ oxidoreductase(deaminating) (rxn01045_c0), EC 1.4.1.-, 1.4.1.23, 1.4.1.9
   H2O + NAD + L-Valine ⇌ NADH + NH3 + H+ + 3-Methyl-2-oxobutanoate  (cytosol)
   Genes: SNAS_RS29585
   KEGG R01434

11. (S)-3-Hydroxyisobutyryl-CoA hydro-lyase (rxn02949_c0), EC 4.2.1.17
   H2O + Methacrylyl-CoA ⇌ (S)-3-Hydroxyisobutyryl-CoA  (cytosol)
   Genes: SNAS_RS19030 and SNAS_RS03465 and SNAS_RS11725 and SNAS_RS29240 and SNAS_RS23970
   KEGG R04224

12. (S)-3-Hydroxyisobutyryl-CoA hydrolase (rxn03433_c0), EC 3.1.2.4
   H2O + (S)-3-Hydroxyisobutyryl-CoA → CoA + H+ + 3-Hydroxyisobutyrate  (cytosol)
   Genes: SNAS_RS07405
   KEGG R05064

13. (2S,3S)-3-Hydroxy-2-methylbutanoyl-CoA hydro-liase (rxn02934_c0), EC 4.2.1.17
   2-methyl-3-hydroxy-butyryl-CoA ⇌ H2O + Tiglyl-CoA  (cytosol)
   Genes: (SNAS_RS19030 and SNAS_RS03465 and SNAS_RS11725 and SNAS_RS29240 and SNAS_RS23970) or SNAS_RS19190
   KEGG R04204

14. Methylmalonyl-CoA epimerase (rxn01996_c0), EC 5.1.99.1
   L-methylmalonyl-CoA ⇌ D-methylmalonyl-CoA  (cytosol)
   Genes: SNAS_RS29675
   KEGG R02765

15. 3-Methylbutanoyl-CoA:(acceptor) 2,3-oxidoreductase (rxn02866_c0), EC 1.3.8.4, 1.3.99.10, 1.3.99.3
   FADH2 + Dimethylacryloyl-CoA → FAD + H+ + Isovaleryl-CoA  (cytosol)
   Genes: SNAS_RS31745
   KEGG R04095

16. 3-methylbutanoyl-CoA:enzyme N6-(dihydrolipoyl)lysine S-(3-methylbutanoyl)transferase (rxn06586_c0), EC 2.3.1.168
   Dihydrolipoamide + Isovaleryl-CoA ⇌ CoA + S-(3-Methylbutanoyl)-dihydrolipoamide-E  (cytosol)
   Genes: SNAS_RS30030 and SNAS_RS20720
   KEGG R04097

17. (R)-Methylmalonyl-CoA CoA-carbonylmutase (rxn00602_c0), EC 5.4.99.2
   L-methylmalonyl-CoA ⇌ Succinyl-CoA  (cytosol)
   Genes: SNAS_RS06860 and SNAS_RS30485 and SNAS_RS03815
   KEGG R00833

18. (S)-2-methylbutanoyl-CoA:enzyme N6-(dihydrolipoyl)lysine S-(2-methylbutanoyl)transferase (rxn06335_c0), EC 2.3.1.168
   Dihydrolipoamide + 2-Methylbutyryl-CoA ⇌ CoA + S-(2-Methylbutanoyl)-dihydrolipoamide-E  (cytosol)
   Genes: SNAS_RS30030 and SNAS_RS20720
   KEGG R03174